One subsystem of AAA044D11_SEED_model (joshamilton/Hamilton_acI_2017), a genome-scale metabolic model of an organism or community that the file does not name: 4 reactions and 3 genes.
The model file names no subsystems; reactions are grouped by the subsystem or pathway that their identifiers have in BiGG, VMH, KEGG or MetaCyc, so a group may be only a fragment of its pathway.

- H2O + 4-(Phosphonooxy)-threonine → 4-Hydroxy-L-threonine + H+ + Phosphate in the cytosol_0. O-Phospho-4-hydroxy-L-threonine phospho-lyase (adding water) (EC 4.2.3.1), encoded by AAA044D11_CDS_2181.
- D-Erythrose4-phosphate + H2O + NAD → 2 H+ + NADH + 4-Phosphoerythronate in the cytosol_0. D-erythrose 4-phosphate:NAD+ oxidoreductase (EC 1.2.1.72), encoded by AAA044D11_CDS_1553.
- 4-(Phosphonooxy)-threonine + 2-Oxoglutarate ⇌ 2-Oxo-3-hydroxy-4-phosphobutanoate + L-Glutamate in the cytosol_0. O-Phospho-4-hydroxy-L-threonine:2-oxoglutarate aminotransferase (EC 2.6.1.52), encoded by AAA044D11_CDS_1967.
- H+ + 2-Amino-3-oxo-4-phosphonooxybutyrate → CO2 + 3-Amino-2-oxopropyl phosphate in the cytosol_0. rxn05116, encoded by unknown gene.

Genes: AAA044D11_CDS_2181, AAA044D11_CDS_1553, AAA044D11_CDS_1967

Subsystem: Vitamin B6 metabolism